AGORA2 Haemophilus haemolyticus M21127: Fatty acid oxidation
Organism: Haemophilus haemolyticus M21127
4 reactions and 6 genes.
Reactions are grouped by the subsystem they have in other AGORA2 strains.

1. O-Acylcarnitine acylhydrolase (ACAH)
   H2O + O-Acylcarnitine <-> R total + L-Carnitine + H+  (cytoplasm)
   Genes: WP_005635660.1

2. Acetyl Coenzyme A Acp Transacylase (ACOATA), EC 2.3.1.38
   acyl carrier protein + Acetyl-CoA <-> Acetyl-ACP + CoA  (cytoplasm)
   Genes: GGA_RS07865 and unknown gene

3. Malonyl Coenzyme A-Acp Transacylase (MCOATA), EC 2.3.1.85
   acyl carrier protein + Malonyl-CoA <-> CoA + Malonyl-[acyl-carrier protein]  (cytoplasm)
   Genes: GGA_RS07870 or WP_005633276.1

4. Palmitoyl-CoA:retinol O-acyltransferase (PCOAAT)
   O2 + Palmitoyl-CoA (n-C16:0CoA) + All-trans-Retinol -> Retinyl Palmitate + CoA + H2O  (cytoplasm)
   Genes: WP_005634864.1 or GGA_RS03820

Genes: WP_005635660.1, GGA_RS07865, GGA_RS07870, WP_005633276.1, WP_005634864.1, GGA_RS03820